AGORA2 Acinetobacter baumannii AA 014: Biotin metabolism
Organism: Acinetobacter baumannii AA 014
15 reactions and 7 genes.

1. 8-amino-7-oxononanoate synthase (AOXSr), EC 2.3.1.47
   L-alanine + H+ + Pimeloyl-CoA <=> 8-Amino-7-oxononanoate + CO2 + CoA  (cytosol)

2. adenosylmethionine-8-amino-7-oxononanoate transaminase (AMAOTr), EC 2.6.1.62
   8-Amino-7-oxononanoate + S-Adenosyl-L-methionine <=> S-Adenosyl-4-methylthio-2-oxobutanoate + 7,8-Diaminononanoate  (cytosol)
   Genes: 903937.3.715.peg

3. dethiobiotin synthase (DBTS), EC 6.3.3.3
   ATP + CO2 + 7,8-Diaminononanoate => ADP + Dethiobiotin + 3 H+ + phosphate  (cytosol)
   Genes: 903937.3.718.peg

4. Biotin synthase (BTS4), EC 2.8.1.6
   S-Adenosyl-L-methionine + Dethiobiotin + Sulfur => Biotin + 5-Deoxyadenosine + H+ + L-methionine  (cytosol)
   Genes: 903937.3.1220.peg

5. biotin-carboxyl-carrier-protein:carbon-dioxide ligase (ADP-forming) (BTNCLi)
   Holocarboxylase (biotin covalent bound to Lys residue of apoC) + ATP + Bicarbonate => ADP + Carboxybiotin-carboxyl-carrier protein + H+ + phosphate  (cytosol)
   Genes: (ACINAA014_RS19010 or ACINAA014_RS16470) and unknown gene and (ACINAA014_RS16470 or ACINAA014_RS19005) and unknown gene

6. Malonyl-CoA methyltransferase BioC (MALCOAMT), EC 2.1.1.197
   S-Adenosyl-L-methionine + Malonyl-CoA => S-Adenosyl-L-homocysteine + Malonyl-CoA methyl ester  (cytosol)

7. Malonyl-CoA condensation catalyzed by FabH (MALCOACD)
   H+ + Malonyl-[acyl-carrier protein] + Malonyl-CoA methyl ester => 3-ketoglutaryl-ACP methyl ester + CO2 + CoA  (cytosol)

8. 3-ketoacyl-ACP-reductase (FabG) (3OAACPR1)
   3-ketoglutaryl-ACP methyl ester + H+ + NADPH => 3-hydroxyglutaryl-ACP methyl ester + NADP+  (cytosol)

9. 3-hydroxyacyl-ACP-dehydratase (FabZ) (3HACPR1)
   3-hydroxyglutaryl-ACP methyl ester => Enoylglutaryl-ACP methyl ester + H2O  (cytosol)

10. Enoyl-ACP-reductase (FabI) (EACPR1)
   Enoylglutaryl-ACP methyl ester + H+ + NADPH => Glutaryl-ACP methyl ester + NADP+  (cytosol)

11. Glutaryl-ACP condensation catalyzed by FabB or FabF (GACPCD)
   Glutaryl-ACP methyl ester + H+ + Malonyl-[acyl-carrier protein] => 3-ketopimeloyl-ACP methyl ester + acyl carrier protein + CO2  (cytosol)

12. 3-ketoacyl-ACP-reductase (FabG) (3OAACPR2)
   3-ketopimeloyl-ACP methyl ester + H+ + NADPH => 3-hydroxypimeloyl-ACP methyl ester + NADP+  (cytosol)

13. 3-hydroxyacyl-ACP-dehydratase (FabZ) (3HACPR2)
   3-hydroxypimeloyl-ACP methyl ester => Enoylpimeloyl-ACP methyl ester + H2O  (cytosol)

14. Enoyl-ACP-reductase (FabI) (EACPR2)
   Enoylpimeloyl-ACP methyl ester + H+ + NADPH => NADP+ + Pimeloyl-ACP methyl ester  (cytosol)

15. Cleavage of ester from pimeloyl-ACP methyl ester (BioH) (PMACPME), EC 3.1.1.85
   H2O + Pimeloyl-ACP methyl ester => H+ + methanol + Pimeloyl-ACP  (cytosol)
   Genes: 903937.3.714_6.peg

Genes: 903937.3.715.peg, ACINAA014_RS19010, ACINAA014_RS16470, ACINAA014_RS19005, 903937.3.1220.peg, 903937.3.718.peg, 903937.3.714_6.peg